Citric Acid Cycle in Saccharomyces cerevisiae S288C
Subsystem of The Consensus Genome-Scale Metabolic Model of Yeast (kaistsystemsbiology/MEResource), a genome-scale metabolic model of Saccharomyces cerevisiae S288C. It holds 18 reactions and 25 genes.
The model file names no subsystems; reactions are grouped by the subsystem or pathway that their identifiers have in BiGG, VMH, KEGG or MetaCyc, so a group may be only a fragment of its pathway.

1. citrate synthase, peroxisomal (CSp), EC 2.3.3.16
   acetyl-CoA + H2O + oxaloacetate => citrate + CoA + H+  (peroxisome)
   Genes: CIT2 [YCR005C]
   Evidence: PMID 10587442

2. citrate to cis-aconitate(3-), cytoplasmic (ACONTa), EC 4.2.1.3
   citrate <=> cis-aconitate + H2O  (cytoplasm)
   Genes: ACO1 [YLR304C]
   Evidence: PMID 15975908

3. cis-aconitate(3-) to isocitrate (ACONTb), EC 4.2.1.3
   cis-aconitate + H2O <=> isocitrate  (cytoplasm)
   Genes: ACO1 [YLR304C]
   Evidence: PMID 15975908

4. isocitrate dehydrogenase (NADP) (ICDHyr), EC 1.1.1.42
   isocitrate + NADP(+) <=> 2-oxoglutarate + CO2 + NADPH  (cytoplasm)
   Genes: IDP2 [YLR174W]
   Evidence: PMID 9175438

5. fumarase, cytoplasmic (FUM), EC 4.2.1.2
   fumarate + H2O <=> (S)-malate  (cytoplasm)
   Genes: FUM1 [YPL262W]
   Evidence: PMID 11585823, 20231875

6. malate dehydrogenase, cytoplasmic (MDH), EC 1.1.1.37
   (S)-malate + NAD <=> H+ + NADH + oxaloacetate  (cytoplasm)
   Genes: MDH2 [YOL126C]
   Evidence: PMID 11914276

7. soluble fumarate reductase (FRD), EC 1.3.1.6
   FADH2 + fumarate <=> FAD + H+ + succinate  (cytoplasm)
   Genes: FRD1 [YEL047C]
   Evidence: PMID 22672422

8. isocitrate dehydrogenase (NADP+), peroxisomal (ICDHyp), EC 1.1.1.42
   isocitrate + NADP(+) => 2-oxoglutarate + CO2 + NADPH  (peroxisome)
   Genes: IDP3 [YNL009W]
   Evidence: PMID 9175438

9. citrate synthase (CSm), EC 2.3.3.1
   acetyl-CoA + H2O + oxaloacetate => citrate + CoA + H+  (mitochondrion)
   Genes: CIT1 [YNR001C] or CIT3 [YPR001W]
   Evidence: PMID 9140965

10. citrate hydroxymutase (ACONTm), EC 4.2.1.-
   citrate <=> isocitrate  (mitochondrion)
   Genes: ACO2 [YJL200C]

11. isocitrate dehydrogenase (NAD+) (ICDHxm), EC 1.1.1.41
   isocitrate + NAD => 2-oxoglutarate + CO2 + NADH  (mitochondrion)
   Genes: IDH1 [YNL037C] and IDH2 [YOR136W]
   Evidence: PMID 1644826

12. oxoglutarate dehydrogenase (lipoamide) (AKGDam), EC 1.2.4.2, 1.8.1.4, 2.3.1.61
   2-oxoglutarate + H+ + lipoamide => CO2 + S(8)-succinyldihydrolipoamide  (mitochondrion)
   Genes: KGD2 [YDR148C] and LPD1 [YFL018C] and KGD1 [YIL125W]
   Evidence: PMID 10224250

13. oxoglutarate dehydrogenase (dihydrolipoamide S-succinyltransferase) (AKGDbm), EC 1.2.4.2, 1.8.1.4, 2.3.1.61
   CoA + S(8)-succinyldihydrolipoamide => dihydrolipoamide + succinyl-CoA  (mitochondrion)
   Genes: KGD2 [YDR148C] and LPD1 [YFL018C] and KGD1 [YIL125W]
   Evidence: PMID 2178788

14. succinate-CoA ligase (ADP-forming) (SUCOASm), EC 6.2.1.5
   ADP + phosphate + succinyl-CoA => ATP + CoA + succinate  (mitochondrion)
   Genes: LSC2 [YGR244C] and LSC1 [YOR142W]
   Evidence: PMID 9874242

15. succinate dehydrogenase (ubiquinone-6) (SUCD2_u6m), EC 1.3.5.1
   succinate + ubiquinone-6 <=> fumarate + ubiquinol-6  (mitochondrion)
   Genes: (SDH4 [YDR178W] and SDH9 [YJL045W] and SDH3 [YKL141W] and SDH2 [YLL041C]) or (SDH4 [YDR178W] and SDH3 [YKL141W] and SDH1 [YKL148C] and SDH2 [YLL041C]) or (SHH4 [YLR164W] and SDH9 [YJL045W] and SDH3 [YKL141W] and SDH2 [YLL041C])
   Evidence: PMID 9929002

16. fumarase (FUMm), EC 4.2.1.2
   fumarate + H2O <=> (S)-malate  (mitochondrion)
   Genes: FUM1 [YPL262W]
   Evidence: PMID 9627400

17. malate dehydrogenase (MDHm), EC 1.1.1.37
   (S)-malate + NAD <=> H+ + NADH + oxaloacetate  (mitochondrion)
   Genes: MDH1 [YKL085W]
   Evidence: PMID 9175438

18. isocitrate dehydrogenase (ICDHym), EC 1.1.1.42
   isocitrate + NADP(+) => 2-oxoglutarate + CO2 + NADPH  (mitochondrion)
   Genes: IDP1 [YDL066W]
   Evidence: PMID 1989987, 8099357

Genes: CIT1, CIT3, CIT2, ACO1, FUM1, FRD1, IDH1, IDH2, IDP2, IDP3, MDH1, MDH2, KGD2, LPD1, KGD1, SDH4, SDH9, SDH3, SDH2, SDH1, SHH4, LSC2, LSC1, IDP1, ACO2